Cardiolipin Biosynthesis CL(i-12:0/i-13:0/i-13:0/22:0) (SMP0557638)

Organism: Bos taurus
Category: Metabolite Pathway / Metabolic
Propagated by homology from SMP0382319

Reactions among these elements:
1. Dihydroxyacetone phosphate + NADH => Glycerol 3-phosphate + NAD; enzyme: Glycerol-3-phosphate dehydrogenase [NAD(+)], cytoplasmic (GPD1)
2. Isododecanoyl-CoA + Glycerol 3-phosphate => Coenzyme A + LysoPA(i-12:0/0:0); enzyme: Glycerol-3-phosphate acyltransferase
3. LysoPA(i-12:0/0:0) + Isotridecanoyl-CoA => PA(i-12:0/i-13:0) + Coenzyme A; enzyme: 1-Acyl-sn-glycerol-3-phosphate acyltransferase epsilon
4. Cytidine triphosphate + PA(i-12:0/i-13:0) => Pyrophosphate + CDP-DG(i-12:0/i-13:0); enzyme: Phosphatidate cytidylyltransferase 2
5. CDP-DG(i-12:0/i-13:0) + Glycerol 3-phosphate => PGP(i-12:0/i-13:0) + Cytidine monophosphate; enzyme: CDP-diacylglycerol--glycerol-3-phosphate 3-phosphatidyltransferase, mitochondrial

Proteins:
Glycerol-3-phosphate dehydrogenase [NAD(+)], cytoplasmic (GPD1, Q5EA88); Glycerol-3-phosphate dehydrogenase [NAD(+)], cytoplasmic (GPD1, Q2HJE6); Phosphatidate cytidylyltransferase 2 (CDS2, A0JNC1); CDP-diacylglycerol--glycerol-3-phosphate 3-phosphatidyltransferase, mitochondrial (PGS1, Q2KJ28); Glycerol-3-phosphate acyltransferase; 1-Acyl-sn-glycerol-3-phosphate acyltransferase epsilon; Phosphatidylglycerophosphatase and protein-tyrosine phosphatase 1; Cardiolipin synthase

Genes in the diagram:
GPAM, AGPAT4, PTPMT1, CRLS1

Metabolites:
CDP-DG(i-12:0/i-13:0); Coenzyme A; Cytidine monophosphate; Cytidine triphosphate; Dihydroxyacetone phosphate; Glycerol 3-phosphate; Hydrogen Ion; Isododecanoyl-CoA; Isotridecanoyl-CoA; LysoPA(i-12:0/0:0); NAD; NADH; PA(i-12:0/i-13:0); PG(16:0/16:0); PGP(i-12:0/i-13:0); Phosphate; Pyrophosphate; Water

Summary:
Cardiolipin (CL) is an important component of the inner mitochondrial membrane where it constitutes about 20% of the total lipid composition. It is essential for the optimal function of numerous enzymes that are involved in mitochondrial energy metabolism (Wikipedia). Cardiolipin biosynthesis occurs mainly in the mitochondria, but there also exists an alternative synthesis route for CDP-diacylglycerol that takes place in the endoplasmic reticulum. This second route may supplement this pathway. All membrane-localized enzymes are coloured dark green in the image. First, dihydroxyacetone phosphate (or glycerone phosphate) from glycolysis is used by the cytosolic enzyme glycerol-3-phosphate dehydrogenase [NAD(+)] to synthesize sn-glycerol 3-phosphate. Second, the mitochondrial outer membrane enzyme glycerol-3-phosphate acyltransferase esterifies an acyl-group to the sn-1 position of sn-glycerol 3-phosphate to form 1-acyl-sn-glycerol 3-phosphate (lysophosphatidic acid or LPA). Third, the enzyme 1-acyl-sn-glycerol-3-phosphate acyltransferase converts LPA into phosphatidic acid (PA or 1,2-diacyl-sn-glycerol 3-phosphate) by esterifying an acyl-group to the sn-2 position of the glycerol backbone. PA is then transferred to the inner mitochondrial membrane to continue cardiolipin synthesis. Fourth, magnesium-dependent phosphatidate cytidylyltransferase catalyzes the conversion of PA into CDP-diacylglycerol. Fifth, CDP-diacylglycerol--glycerol-3-phosphate 3-phosphatidyltransferase synthesizes phosphatidylglycerophosphate (PGP). Sixth, phosphatidylglycerophosphatase and protein-tyrosine phosphatase dephosphorylates PGP to form phosphatidylglycerol (PG). Last, cardiolipin synthase catalyzes the synthesis of cardiolipin by transferring a phosphatidyl group from a second CDP-diacylglycerol to PG. It requires a divalent metal cation cofactor.

References:
PMID 16305752, PMID 16276094, PMID 19393038